One subsystem of AGORA2 Bacillus cereus F, a genome-scale metabolic model of Bacillus cereus F, version 2.01: 8 reactions and 13 genes.

1. Alanyl Aminopeptidase (Cys-Gly), EC 3.4.11.1, 3.4.11.2, 3.4.11.23, 3.4.13.-, 3.4.13.18
   L-cysteinylglycine + H2O => L-cysteine + Glycine  (cytosol)
   Genes: (MW1_RS26905 or MW1_RS08175 or MW1_RS00635 or WP_000256355.1) or MW1_RS24660 or (MW1_RS18760 or MW1_RS20790) or MW1_RS12305

2. Gamma-Glutamylcysteine Synthetase, EC 6.3.2.2
   ATP + L-cysteine + L-glutamate => ADP + gamma-L-Glutamyl-L-cysteine + H+ + phosphate  (cytosol)

3. Glutathione Synthetase, EC 6.3.2.3
   ATP + gamma-L-Glutamyl-L-cysteine + Glycine => ADP + Reduced glutathione + H+ + phosphate  (cytosol)

4. Glutathione: 15-HPETE oxidoreductase
   15(S)-HPETE(1-) + 2 Reduced glutathione <=> Oxidized glutathione + H2O + (15S)-15-Hydroxy-5,8,11-cis-13-trans-eicosatetraenoate  (cytosol)
   Genes: WP_000219435.1

5. Glutathione Peroxidase, EC 1.11.1.9
   2 Reduced glutathione + Hydrogen peroxide => Oxidized glutathione + 2 H2O  (cytosol)
   Genes: WP_000219435.1 or WP_000219435.1

6. 5-Oxoproline Amidohydrolase (ATP-Hydrolysing) (Ir), EC 3.5.2.9
   5-oxoprolinate + ATP + 2 H2O => ADP + L-glutamate + H+ + phosphate  (cytosol)
   Genes: WP_001209831.1 or MW1_RS26965

7. Gamma-glutamyltransferase, EC 2.3.2.2
   L-cysteinylglycine + L-glutamate => Reduced glutathione + H2O  (cytosol)

8. trypanothione:hydroperoxide oxidoreductase
   N1,N8-Bis(glutathionyl)spermidine + Hydroperoxide <=> H2O + ROH + Trypanothione disulfide  (cytosol)
   Genes: WP_000924422.1 or WP_000633721.1

Subsystem: Glutathione metabolism